A KEGG organism pathway
Organism: Prochlorococcus marinus MIT 9215 (Prokaryotes > Bacteria > Cyanobacteriota > Prochlorococcus)
Projected from a reference pathway through KEGG orthologs, so not all of it need apply to this organism.

[Reactions]
L-Tyrosine => L-Tyrosyl-tRNA(Tyr). ATP + L-Tyrosine + tRNA(Tyr) <=> AMP + Diphosphate + L-Tyrosyl-tRNA(Tyr) (R02918, EC 6.1.1.1). Catalysed by tyrosyl-tRNA synthetase: tyrS (P9215_15581).
L-Alanine => L-Alanyl-tRNA. ATP + L-Alanine + tRNA(Ala) <=> AMP + Diphosphate + L-Alanyl-tRNA (R03038, EC 6.1.1.7). Catalysed by alanyl-tRNA synthetase: alaS (P9215_00541).
L-Arginine => L-Arginyl-tRNA(Arg). ATP + L-Arginine + tRNA(Arg) <=> AMP + Diphosphate + L-Arginyl-tRNA(Arg) (R03646, EC 6.1.1.19). Catalysed by arginyl-tRNA synthetase: argS (P9215_02051).
L-Asparaginyl-tRNA(Asn) => L-Aspartyl-tRNA(Asn). L-Asparaginyl-tRNA(Asn) + L-Glutamate + Orthophosphate + ADP <=> L-Aspartyl-tRNA(Asn) + L-Glutamine + ATP + H2O (R04212, EC 6.3.5.6). Catalysed by aspartyl-tRNA(Asn)/glutamyl-tRNA(Gln) amidotransferase subunit A: gatA (P9215_09441); aspartyl-tRNA(Asn)/glutamyl-tRNA(Gln) amidotransferase subunit B: gatB (P9215_00581); aspartyl-tRNA(Asn)/glutamyl-tRNA(Gln) amidotransferase subunit C: gatC (P9215_02571).
L-Cysteine => L-Cysteinyl-tRNA(Cys). ATP + L-Cysteine + tRNA(Cys) <=> AMP + Diphosphate + L-Cysteinyl-tRNA(Cys) (R03650, EC 6.1.1.16). Catalysed by cysteinyl-tRNA synthetase: cysS (P9215_13451).
Glutaminyl-tRNA => L-Glutamyl-tRNA(Gln). Glutaminyl-tRNA + L-Glutamate + Orthophosphate + ADP <=> L-Glutamyl-tRNA(Gln) + L-Glutamine + ATP + H2O (R03905, EC 6.3.5.7). Catalysed by aspartyl-tRNA(Asn)/glutamyl-tRNA(Gln) amidotransferase subunit A: gatA; aspartyl-tRNA(Asn)/glutamyl-tRNA(Gln) amidotransferase subunit B: gatB; aspartyl-tRNA(Asn)/glutamyl-tRNA(Gln) amidotransferase subunit C: gatC.
Glycine => Glycyl-tRNA(Gly). ATP + Glycine + tRNA(Gly) <=> AMP + Diphosphate + Glycyl-tRNA(Gly) (R03654, EC 6.1.1.14). Catalysed by glycyl-tRNA synthetase alpha chain: glyQ (P9215_13771); glycyl-tRNA synthetase beta chain: glyS (P9215_08531).
L-Histidine => L-Histidyl-tRNA(His). ATP + L-Histidine + tRNA(His) <=> AMP + Diphosphate + L-Histidyl-tRNA(His) (R03655, EC 6.1.1.21). Catalysed by histidyl-tRNA synthetase: hisS (P9215_07051).
L-Isoleucine => L-Isoleucyl-tRNA(Ile). ATP + L-Isoleucine + tRNA(Ile) <=> AMP + Diphosphate + L-Isoleucyl-tRNA(Ile) (R03656, EC 6.1.1.5). Catalysed by isoleucyl-tRNA synthetase: ileS (P9215_02601).
L-Leucine => L-Leucyl-tRNA. ATP + L-Leucine + tRNA(Leu) <=> AMP + Diphosphate + L-Leucyl-tRNA (R03657, EC 6.1.1.4). Catalysed by leucyl-tRNA synthetase: leuS (P9215_10031).
L-Lysine => L-Lysyl-tRNA. ATP + L-Lysine + tRNA(Lys) <=> AMP + Diphosphate + L-Lysyl-tRNA (R03658, EC 6.1.1.6). Catalysed by lysyl-tRNA synthetase, class II: lysS (P9215_18921).
L-Methionine => L-Methionyl-tRNA. ATP + L-Methionine + tRNA(Met) <=> AMP + Diphosphate + L-Methionyl-tRNA (R03659, EC 6.1.1.10). Catalysed by methionyl-tRNA synthetase: metG (P9215_10261).
L-Methionyl-tRNA + 10-Formyltetrahydrofolate <=> Tetrahydrofolate + N-Formylmethionyl-tRNA (R03940, EC 2.1.2.9). Catalysed by methionyl-tRNA formyltransferase: fmt (P9215_10601).
L-Phenylalanine => L-Phenylalanyl-tRNA(Phe). ATP + L-Phenylalanine + tRNA(Phe) <=> AMP + Diphosphate + L-Phenylalanyl-tRNA(Phe) (R03660, EC 6.1.1.20). Catalysed by phenylalanyl-tRNA synthetase alpha chain: pheS (P9215_14951); phenylalanyl-tRNA synthetase beta chain: pheT (P9215_10221).
L-Proline => L-Prolyl-tRNA(Pro). ATP + L-Proline + tRNA(Pro) <=> AMP + Diphosphate + L-Prolyl-tRNA(Pro) (R03661, EC 6.1.1.15). Catalysed by prolyl-tRNA synthetase: proS (P9215_05901).
L-Serine => L-Seryl-tRNA(Ser). ATP + L-Serine + tRNA(Ser) <=> AMP + Diphosphate + L-Seryl-tRNA(Ser) (R03662, EC 6.1.1.11). Catalysed by seryl-tRNA synthetase: serS (P9215_14021).
L-Threonine => L-Threonyl-tRNA(Thr). ATP + L-Threonine + tRNA(Thr) <=> AMP + Diphosphate + L-Threonyl-tRNA(Thr) (R03663, EC 6.1.1.3). Catalysed by threonyl-tRNA synthetase: thrS (P9215_06791).
L-Tryptophan => L-Tryptophanyl-tRNA(Trp). ATP + L-Tryptophan + tRNA(Trp) <=> AMP + Diphosphate + L-Tryptophanyl-tRNA(Trp) (R03664, EC 6.1.1.2). Catalysed by tryptophanyl-tRNA synthetase: trpS (P9215_06801).
L-Valine => L-Valyl-tRNA(Val). ATP + L-Valine + tRNA(Val) <=> AMP + Diphosphate + L-Valyl-tRNA(Val) (R03665, EC 6.1.1.9). Catalysed by valyl-tRNA synthetase: valS (P9215_19551).
L-Aspartate => L-Aspartyl-tRNA(Asp). tRNA(Asp) + L-Aspartate + ATP <=> L-Aspartyl-tRNA(Asp) + Diphosphate + AMP (R05577, EC 6.1.1.12). Catalysed by aspartyl-tRNA synthetase: aspS (P9215_19611).
L-Glutamate => L-Glutamyl-tRNA(Glu). tRNA(Glu) + L-Glutamate + ATP <=> L-Glutamyl-tRNA(Glu) + Diphosphate + AMP (R05578, EC 6.1.1.17). Catalysed by glutamyl-tRNA synthetase: gltX (P9215_05531).
L-Serine => L-Seryl-tRNA(Sec). ATP + L-Serine + tRNA(Sec) <=> AMP + Diphosphate + L-Seryl-tRNA(Sec) (R08218, EC 6.1.1.11). Catalysed by seryl-tRNA synthetase: serS.

[Other genes on the map]
P9215_tRNA1723379: tRNA-Ala [K14218]
P9215_tRNA1723393: tRNA-Ala [K14218]
P9215_tRNA1723372: tRNA-Arg [K14219]
P9215_tRNA1723376: tRNA-Arg [K14219]
P9215_tRNA1723382: tRNA-Arg [K14219]
P9215_tRNA1723388: tRNA-Arg [K14219]
P9215_tRNA1723390: tRNA-Asn [K14220]
P9215_tRNA1723364: tRNA-Asp [K14221]
P9215_tRNA1723389: tRNA-Cys [K14222]
P9215_tRNA1723387: tRNA-Gln [K14223]
P9215_tRNA1723360: tRNA-Glu [K14224]
P9215_tRNA1723378: tRNA-Gly [K14225]
P9215_tRNA1723384: tRNA-His [K14226]
P9215_tRNA1723392: tRNA-Ile [K14227]
P9215_tRNA1723373: tRNA-Leu [K14228]
P9215_tRNA1723383: tRNA-Leu [K14228]
P9215_tRNA1723391: tRNA-Leu [K14228]
P9215_tRNA1723394: tRNA-Leu [K14228]
P9215_tRNA1723397: tRNA-Lys [K14229]
P9215_tRNA1723371: tRNA-Met [K14230]
P9215_tRNA1723396: tRNA-Met [K14230]
P9215_tRNA1723370: tRNA-Phe [K14231]
P9215_tRNA1723361: tRNA-Pro [K14232]
P9215_tRNA1723362: tRNA-Ser [K14233]
P9215_tRNA1723377: tRNA-Ser [K14233]
P9215_tRNA1723380: pseudogene [K14233]
P9215_tRNA1723381: tRNA-Ser [K14233]
P9215_tRNA1723395: tRNA-Ser [K14233]
P9215_tRNA1723366: tRNA-Thr [K14234]
P9215_tRNA1723367: tRNA-Thr [K14234]
P9215_tRNA1723368: tRNA-Thr [K14234]
P9215_tRNA1723386: tRNA-Thr [K14234]
P9215_tRNA1723363: tRNA-Trp [K14235]
P9215_tRNA1723365: tRNA-Tyr [K14236]
P9215_tRNA1723374: tRNA-Val [K14237]
P9215_tRNA1723385: tRNA-Val [K14237]

[Compounds on the reference map, across all species]
L-Glutamate; Glycine; L-Alanine; L-Lysine; L-Aspartate; L-Arginine; L-Glutamine; L-Serine; L-Methionine; L-Tryptophan; L-Phenylalanine; L-Tyrosine; L-Cysteine; Tetrahydrofolate; L-Leucine; L-Histidine; L-Proline; L-Asparagine; L-Valine; L-Threonine; 10-Formyltetrahydrofolate; L-Isoleucine; L-Alanyl-tRNA; O-Phospho-L-serine; L-Lysyl-tRNA; L-Leucyl-tRNA; L-Arginyl-tRNA(Arg); Glutaminyl-tRNA; Glycyl-tRNA(Gly); L-Methionyl-tRNA; L-Seryl-tRNA(Ser); L-Valyl-tRNA(Val); L-Prolyl-tRNA(Pro); L-Tyrosyl-tRNA(Tyr); L-Aspartyl-tRNA(Asp); L-Glutamyl-tRNA(Glu); L-Histidyl-tRNA(His); L-Threonyl-tRNA(Thr); L-Cysteinyl-tRNA(Cys); L-Isoleucyl-tRNA(Ile); N-Formylmethionyl-tRNA; L-Asparaginyl-tRNA(Asn); L-Phenylalanyl-tRNA(Phe); L-Tryptophanyl-tRNA(Trp); L-Glutamyl-tRNA(Gln); L-Aspartyl-tRNA(Asn); L-Seryl-tRNA(Sec); L-Selenocysteinyl-tRNA(Sec); L-Pyrrolysine; O-Phosphoseryl-tRNA(Sec); O-Phosphoseryl-tRNA(Cys); L-Pyrrolysyl-tRNA(Pyl)

Name of this pathway: Aminoacyl-tRNA biosynthesis - Prochlorococcus marinus MIT 9215
KEGG pathway pmh00970
Class: Genetic Information Processing > Translation
